A KEGG organism pathway
Organism: Streptococcus sp. KHUD_012
Genes are placed on KEGG's reference pathway by orthology. The organism may not use every step.
Only part of this genome's gene assignments is listed here.

## Genes
  atpA (ABVF55_07560): F-type H+/Na+-transporting ATPase subunit alpha [K02111; EC 7.1.2.2, 7.2.2.1]

The pathway described above: Oxidative phosphorylation - Streptococcus sp. KHUD_012
KEGG pathway stkd00190
Class: Metabolism > Energy metabolism

## Modules complete in this genome
  F-type ATPase, prokaryotes and chloroplasts (M00157)
